One subsystem of C_reinhardtii_iCre1355_auto (ankueken/network_reduction_by_balanced_complexes), a genome-scale metabolic model of an organism or community that the file does not name: 22 reactions.
The model file names no subsystems; reactions are grouped by the subsystem or pathway that their identifiers have in BiGG, VMH, KEGG or MetaCyc, so a group may be only a fragment of its pathway.

reaction | equation | compartment | EC | gene rule | PMID
Gamma-Linolenoyl-CoA hydrolase (18:3(6Z,9Z,12Z)) | H2O + Gamma-linolenoyl-CoA → CoA + H+ + Gamma-linolenic acid | cytosol | 3.1.2.2 | - | -
Alpha-Linolenoyl-CoA hydrolase (18:3(9Z,12Z,15Z)) | H2O + Alpha-Linolenoyl-CoA → CoA + H+ + Alpha-Linolenic acid, C18:3, n-3 | cytosol | 3.1.2.2 | - | -
Acetyl-CoA C-acyltransferase (C10:0) | Acetyl-CoA + Octanoyl-CoA (n-C8:0CoA) → 3-Oxodecanoyl-CoA + CoA | mitochondrion | 2.3.1.16, 2.3.1.9 | - | -
3-hydroxyacyl-CoA dehydrogenase (C10:0) | 3-Oxodecanoyl-CoA + H+ + NADH → (S)-3-Hydroxydecanoyl-CoA + NAD+ | mitochondrion | 1.1.1.211, 1.1.1.35 | - | -
Enoyl-CoA hydratase (C10:0) | (S)-3-Hydroxydecanoyl-CoA → Trans-Dec-2-enoyl-CoA + H2O | mitochondrion | 4.2.1.17, 4.2.1.74 | - | -
Trans-2-enoyl-CoA reductase (NADPH) (C10:0) | Trans-Dec-2-enoyl-CoA + H+ + NADPH → Decanoyl-CoA (n-C10:0CoA) + NADP+ | mitochondrion | 1.3.1.8 | - | -
Acetyl-CoA C-acyltransferase (C12:0) | Acetyl-CoA + Decanoyl-CoA (n-C10:0CoA) → 3-Oxododecanoyl-CoA + CoA | mitochondrion | 2.3.1.9 | - | -
3-hydroxyacyl-CoA dehydrogenase (C12:0) | 3-Oxododecanoyl-CoA + H+ + NADH → (S)-3-Hydroxydodecanoyl-CoA + NAD+ | mitochondrion | 1.1.1.211, 1.1.1.35 | - | -
Enoyl-CoA hydratase (C12:0) | (S)-3-Hydroxydodecanoyl-CoA → Trans-Dodec-2-enoyl-CoA + H2O | mitochondrion | 4.2.1.17, 4.2.1.74 | - | -
Trans-2-enoyl-CoA reductase (NADPH) (C12:0) | Trans-Dodec-2-enoyl-CoA + H+ + NADPH → Dodecanoyl-CoA (n-C12:0CoA) + NADP+ | mitochondrion | 1.3.1.38, 1.3.1.8 | - | -
Acetyl-CoA C-acyltransferase (C14:0) | Acetyl-CoA + Dodecanoyl-CoA (n-C12:0CoA) → 3-Oxotetradecanoyl-CoA + CoA | mitochondrion | 2.3.1.16, 2.3.1.9 | - | -
3-hydroxyacyl-CoA dehydrogenase (C14:0) | 3-Oxotetradecanoyl-CoA + H+ + NADH → (S)-3-Hydroxytetradecanoyl-CoA + NAD+ | mitochondrion | 1.1.1.211, 1.1.1.35 | - | -
3-hydroxyacyl-CoA dehydrogenase (C14:0) | (S)-3-Hydroxytetradecanoyl-CoA + NAD+ → 3-Oxotetradecanoyl-CoA + H+ + NADH | mitochondrion | 1.1.1.211, 1.1.1.35 | - | -
Enoyl-CoA hydratase (C12:0) | Trans-Dodec-2-enoyl-CoA + H2O → (S)-3-Hydroxydodecanoyl-CoA | mitochondrion | 4.2.1.17, 4.2.1.74 | - | -
3-hydroxyacyl-CoA dehydrogenase (C12:0) | (S)-3-Hydroxydodecanoyl-CoA + NAD+ → 3-Oxododecanoyl-CoA + H+ + NADH | mitochondrion | 1.1.1.211, 1.1.1.35 | - | -
Enoyl-CoA hydratase (C10:0) | Trans-Dec-2-enoyl-CoA + H2O → (S)-3-Hydroxydecanoyl-CoA | mitochondrion | 4.2.1.17, 4.2.1.74 | - | -
3-hydroxyacyl-CoA dehydrogenase (C10:0) | (S)-3-Hydroxydecanoyl-CoA + NAD+ → 3-Oxodecanoyl-CoA + H+ + NADH | mitochondrion | 1.1.1.211, 1.1.1.35 | - | -
Acetyl-CoA C-acyltransferase (C16:0) | Acetyl-CoA + Tetradecanoyl-CoA (n-C14:0CoA) → 3-Oxohexadecanoyl-CoA + CoA | mitochondrion | 2.3.1.155, 2.3.1.16, 2.3.1.9 | - | -
Trans-2-enoyl-CoA reductase (NADPH) (C6:0) | H+ + Trans-Hex-2-enoyl-CoA + NADPH → Hexanoyl-CoA (n-C6:0CoA) + NADP+ | mitochondrion | 1.3.1.8 | - | -
Trans-2-enoyl-CoA reductase (NADPH) (C16:0) | H+ + Trans-Hexadec-2-enoyl-CoA + NADPH → NADP+ + Palmitoyl-CoA (n-C16:0CoA) | mitochondrion | 1.3.1.38, 1.3.1.8 | - | -
Electron transfer flavoprotein | Electron transfer flavoprotein oxidized + FADH2 → Electron transfer flavoprotein reduced + FAD | mitochondrion | - | - | -
Electron transfer flavoprotein-ubiquinone oxidoreductase | Electron transfer flavoprotein reduced + Ubiquinone-8 → Electron transfer flavoprotein oxidized + Ubiquinol-8 | mitochondrion | - | - | -

Subsystem: Fatty acid oxidation